One subsystem of Lactobacillus plantarum strain LP2 (Tjmoutinho/Lactobacillus), a genome-scale metabolic model of Lactiplantibacillus plantarum: 9 reactions and 12 genes.
The model file names no subsystems; reactions are grouped by the subsystem or pathway that their identifiers have in BiGG, VMH, KEGG or MetaCyc, so a group may be only a fragment of its pathway.

1. D-sorbitol-6-phosphate:NAD 2-oxidoreductase, EC 1.1.1.140
   NAD + Sorbitol 6-phosphate ⇌ NADH + H+ + D-fructose-6-phosphate  (cytosol)
   Genes: 1590_._467_._peg_._3166 or 1590_._467_._peg_._3166

2. ATP:6-deoxy-L-galactose 1-phosphotransferase, EC 2.7.1.52
   ATP + L-Fucose ⇌ ADP + H+ + L-Fucose 1-phosphate  (cytosol)
   Genes: 1590_._467_._peg_._1836

3. ATP:D-fructose 1-phosphotransferase, EC 2.7.1.3
   ATP + D-Fructose ⇌ ADP + H+ + D-fructose-1-phosphate  (cytosol)
   Genes: 1590_._467_._peg_._742

4. ATP:D-fructose-1-phosphate 6-phosphotransferase, EC 2.7.1.56
   ATP + D-fructose-1-phosphate ⇌ ADP + H+ + D-fructose-1,6-bisphosphate  (cytosol)
   Genes: 1590_._467_._peg_._1836 or 1590_._467_._peg_._3013

5. D-Fructose 1-phosphate D-glyceraldehyde-3-phosphate-lyase, EC 4.1.2.13
   D-fructose-1-phosphate ⇌ Glycerone-phosphate + D-Glyceraldehyde  (cytosol)
   Genes: 1590_._467_._peg_._290

6. L-Rhamnulose-1-phosphate lactaldehyde-lyase, EC 4.1.2.19
   L-Rhamnulose 1-phosphate ⇌ Glycerone-phosphate + L-Lactaldehyde  (cytosol)
   Genes: 1590_._467_._peg_._3102 or (1590_._467_._peg_._2312 or 1590_._467_._peg_._3063)

7. ATP:D-glyceraldehyde 3-phosphotransferase, EC 2.7.1.28
   ATP + D-Glyceraldehyde ⇌ ADP + H+ + Glyceraldehyde3-phosphate  (cytosol)
   Genes: 1590_._467_._peg_._2843

8. L-Rhamnose ketol-isomerase, EC 5.3.1.14
   L-Rhamnose ⇌ L-Rhamnulose  (cytosol)
   Genes: (1590_._467_._peg_._3103 or 1590_._467_._peg_._3104) or (1590_._467_._peg_._3103 or 1590_._467_._peg_._3104)

9. ATP:L-rhamnulose 1-phosphotransferase, EC 2.7.1.5
   ATP + L-Rhamnulose ⇌ ADP + H+ + L-Rhamnulose 1-phosphate  (cytosol)
   Genes: 1590_._467_._peg_._3106

Genes: 1590_._467_._peg_._2843, 1590_._467_._peg_._1836, 1590_._467_._peg_._3013, 1590_._467_._peg_._3106, 1590_._467_._peg_._3166, 1590_._467_._peg_._742, 1590_._467_._peg_._290, 1590_._467_._peg_._3103, 1590_._467_._peg_._3104, 1590_._467_._peg_._3102, 1590_._467_._peg_._2312, 1590_._467_._peg_._3063

Subsystem: Fructose and mannose metabolism